Pathway: Ether lipid metabolism - Pantoea sp. MT58
KEGG pathway pamt00565
Organism: Pantoea sp. MT58 (Prokaryotes > Bacteria > Enterobacteria > Pantoea)
Derived from the reference map by orthology, which does not show that the pathway is active here.
Only part of this genome's gene assignments is listed here.
Class: Metabolism > Lipid metabolism

## Reactions
  O-1-Alk-1-enyl-2-acyl-sn-glycero-3-phosphoethanolamine => 1-(1-Alkenyl)-sn-glycero-3-phosphoethanolamine. O-1-Alk-1-enyl-2-acyl-sn-glycero-3-phosphoethanolamine + H2O <=> 1-(1-Alkenyl)-sn-glycero-3-phosphoethanolamine + Carboxylate (R07379, EC 3.1.1.4). Catalysed by phospholipase A1/A2: pldA (IAI47_18365).
  1-Radyl-2-acyl-sn-glycero-3-phosphocholine => 1-Organyl-2-lyso-sn-glycero-3-phosphocholine. 1-Radyl-2-acyl-sn-glycero-3-phosphocholine + H2O <=> 1-Organyl-2-lyso-sn-glycero-3-phosphocholine + Carboxylate (R07387, EC 3.1.1.4). Catalysed by phospholipase A1/A2: pldA.
